Valine, leucine, and isoleucine metabolism in Homo sapiens
Subsystem of blankName (QuantitativeBiology/ai-hackathon-humangem), a genome-scale metabolic model of Homo sapiens. It holds 53 reactions and 68 genes.

- AKG + valine => 3-methyl-2-oxobutyrate + glutamate in the cytosol. L-Valine:2-oxoglutarate aminotransferase (EC 2.6.1.42), encoded by BCAT1.
- 3-methyl-2-oxobutyrate + H+ + NADH <=> NAD+ + 2-Hydroxy-Isovalerate in the cytosol. Formation of 2-Hydroxy-Isovalerate (EC 1.1.1.27), encoded by LDHB or LDHA or LDHC or LDHAL6A or LDHD or LDHAL6B. PMID 1429566. https://www.springer.com/gp/book/9789400957800
- AKG + isoleucine => 2-oxo-3-methylvalerate + glutamate in the cytosol. L-Leucine:2-oxoglutarate aminotransferase (EC 2.6.1.42), encoded by BCAT1.
- 2-oxo-3-methylvalerate + H+ + NADH <=> NAD+ + 2-Hydroxy-3-Methyl-Valerate in the cytosol. Formation of 2-Hydroxy-3-Methyl-Valerate (EC 1.1.1.27), encoded by LDHB or LDHA or LDHC or LDHAL6A or LDHD or LDHAL6B. PMID 1429566. https://www.springer.com/gp/book/9789400957800
- 2-methyl-3-oxopropanoate + H2O + NAD+ => 2 H+ + methylmalonate + NADH in the cytosol. (S)-Methylmalonate semialdehyde:NAD+ oxidoreductase (EC 1.2.1.3), encoded by ALDH3A2 or ALDH2 or ALDH1B1 or ALDH9A1 or ALDH7A1. PMID 10947204, 10989432, 1527093, 16683190, 8120000, 8155713, 8634152, 9787093.
- AKG + leucine => 4-methyl-2-oxopentanoate + glutamate in the cytosol. L-Leucine:2-oxoglutarate aminotransferase (EC 2.6.1.42, 2.6.1.6), encoded by BCAT1.
- 4-methyl-2-oxopentanoate + O2 => beta-hydroxy-beta-methylbutyrate + CO2 in the cytosol. MAR06924 (EC 1.13.11.-), encoded by ALOXE3 or ALOX12B or IDO2. PMID 11027593, 11027593, 11027593, 11027593.
- 4-methyl-2-oxopentanoate + H+ + NADH <=> alpha-hydroxyisocaproic acid + NAD+ in the cytosol. MAR06925 (EC 1.1.1.-), encoded by HSD17B14 or HSD3B7 or DHRS2 or HTATIP2 or RDH10 or MDH1B or RDH12 or CBR4 or CTBP1 or RDH13 or BDH2 or HSD11B1L or SDR9C7 or SDR16C5 or HSD11B2 or SDR42E2 or SDR42E1 or WWOX or AKR1C1 or ADH5 or AKR1B10 or HSD17B11 or AKR1C4 or HSD17B8 or AKR1B15 or RDH14. PMID 6434570, 6688766.
- 2-methylglutaconic acid + CoA + H+ <=> 2-methylglutaconyl-CoA + H2O in the mitochondria. MAR06927 (EC 6.4.1.4), encoded by MCCC1 and MCCC2. PMID 7059658.
- 2-methylglutaconyl-CoA + ADP + H+ + Pi <=> ATP + HCO3- + tiglyl-CoA in the mitochondria. MAR06926 (EC 6.4.1.4), encoded by MCCC1 and MCCC2. PMID 7059658.
- ATP + HCO3- + propanoyl-CoA => ADP + H+ + methylmalonyl-CoA + Pi in the mitochondria. propanoyl-CoA:carbon-dioxide ligase (ADP-forming) (EC 6.4.1.3), encoded by PCCB and PCCA. PMID 2740237, 6765947.
- methylmalonyl-CoA => (R)-methylmalonyl-CoA in the mitochondria. Methylmalonyl-CoA epimerase (EC 5.1.99.1), encoded by MCEE. PMID 11481338, 2862845, 3071715, 13934211, 11481338.
- (R)-methylmalonyl-CoA => succinyl-CoA in the mitochondria. (R)-Methylmalonyl-CoA CoA-carbonylmutase (EC 5.4.99.2), encoded by MMUT. PMID 2453061, 6124211, 9285782.
- H+ + methylmalonyl-CoA => CO2 + propanoyl-CoA in the mitochondria. (S)-methylmalonyl-CoA carboxy-lyase (propanoyl-CoA-forming) (EC 4.1.1.9), encoded by MLYCD.
- AMP + H+ + propanoyl-CoA <=> CoA + propinol adenylate in the mitochondria. Propionyladenylate:CoA propionyltransferase (EC 6.2.1.1, 6.2.1.17), encoded by ACSS3 or ACSS2 or ACSS1. PMID 10843999, 1924964, 2009071, 2884217, 7341659.
- H2O + methylmalonyl-CoA <=> CoA + H+ + methylmalonate in the mitochondria. (S)-Methylmalonyl Coenzyme A Hydrolase (EC 3.1.2.17), no gene assigned. PMID 3071714, 6885824.
- CoA + H+ + methylmalonate => (R)-methylmalonyl-CoA + H2O in the mitochondria. (S)-Methylmalonyl-CoA hydrolase (EC 3.1.2.17, 1.2.1.18), encoded by ALDH6A1. PMID 3071714, 6885824.
- 3-methylcrotonyl-CoA + ATP + HCO3- => 3-methylglutaconyl-CoA + ADP + H+ + Pi in the mitochondria. 3-Methylcrotonoyl-CoA:carbon-dioxide ligase (ADP-forming) (EC 6.4.1.4), encoded by MCCC1 and MCCC2. PMID 11401427.
- 3-methylglutaconyl-CoA + H2O <=> HMG-CoA in the mitochondria. (S)-3-Hydroxy-3-methylglutaryl-CoA hydro-lyase (trans-3-methylglutaconyl-CoA-forming) (EC 4.2.1.18), encoded by AUH. PMID 3071703.
- 3-methylglutaconyl-CoA + H2O => CoA + H+ + 3-Methyl-Glutaconate in the mitochondria. Formation of 3-Methyl-Glutaconate, no gene assigned. PMID 7603789. ISBN:9789400957800
- H2O + tiglyl-CoA => (S)-3-hydroxy-2-methylbutyryl-CoA in the mitochondria. (2S,3S)-3-Hydroxy-2-methylbutanoyl-CoA hydro-liase (EC 4.2.1.17), encoded by ECHS1. PMID 10671535, 12467702.
- (S)-3-hydroxy-2-methylbutyryl-CoA + NAD+ <=> 2-methylacetoacetyl-CoA + H+ + NADH in the mitochondria. (2S,3S)-3-hydroxy-2-methylbutanoyl-CoA:NAD+ oxidoreductase (EC 1.1.1.178, 1.1.1.35), encoded by HSD17B10 or HADH. PMID 10329704, 7639524, 8687463.
- 2-methylacetoacetyl-CoA + CoA => acetyl-CoA + propanoyl-CoA in the mitochondria. acetyl-CoA:propanoyl-CoA 2-C-acetyltransferase (EC 2.3.1.16), encoded by HADHA and HADHB and ACAA2. PMID 10064897, 1121274, 15043762, 2575092, 6378901, 7958339.
- acetyl-CoA + isoleucine => CoA + H+ + Acetyl Isoleucine (Chemspider Id: 9964364) in the mitochondria. Acetylation of Isoleucine, no gene assigned. PMID 24816252.
- acetyl-CoA + leucine => CoA + H+ + N-Acetylleucine in the mitochondria. Acetylation of Leucine, no gene assigned. PMID 24816252.
- (S)-3-hydroxy-2-methylbutyryl-CoA + H2O => CoA + H+ + 2-Methyl-3-Hydroxy-Butyrate in the mitochondria. Formation of 2-Methyl-3-Hydroxy-Butyrate, no gene assigned. PMID 10755375, 1861461, 8487503. ISBN:9789400957800
- H2O + methacrylyl-CoA => 3-hydroxyisobutyryl-CoA in the mitochondria. (S)-3-Hydroxyisobutyryl-CoA hydro-lyase (EC 4.2.1.17), encoded by ECHS1. PMID 10671535, 12467702.
- 3-hydroxyisobutyryl-CoA + H2O => 3-hydroxyisobutyrate + CoA + H+ in the mitochondria. 3-Hydroxy-2-methylpropanoyl-CoA hydrolase (EC 3.1.2.4), encoded by HIBCH. PMID 11580916, 8188708, 8824301.
- 3-hydroxyisobutyrate + NAD+ => 2-methyl-3-oxopropanoate + H+ + NADH in the mitochondria. 3-Hydroxy-2-methylpropanoate:NAD+ oxidoreductase (EC 1.1.1.31, 1.1.1.35), encoded by HSD17B10 or HIBADH or HADH. PMID 10329704, 10989433, 16466957, 16794601, 6773478, 8313870, 8687463.
- 2-methyl-3-oxopropanoate + CoA + NAD+ => (R)-methylmalonyl-CoA + H+ + NADH in the mitochondria. MAR03761 (EC 1.2.1.18), encoded by ALDH6A1. PMID 10989432, 2768248.
- 2-methyl-3-oxopropanoate + CoA + NAD+ => CO2 + NADH + propanoyl-CoA in the mitochondria. 2-Methyl-3-oxopropanoate:NAD+ oxidoreductase (CoA-propanoylating) (EC 1.2.1.27), encoded by ALDH6A1. PMID 10989432, 1527093, 2768248, 8120000.
- 2-methyl-3-oxopropanoate + glutamate <=> AKG + L-3-amino-isobutanoate in the mitochondria. L-3-amino-isobutanoate:2-oxoglutarate aminotransferase (EC 2.6.1.22), encoded by ABAT.
- AKG + valine => 3-methyl-2-oxobutyrate + glutamate in the mitochondria. L-Valine:2-oxoglutarate aminotransferase (EC 2.6.1.42), encoded by BCAT2. PMID 12234469, 12504794, 8938168, 9681479, 974100.
- 3-methyl-2-oxobutyrate + H+ + thiamin-PP => CO2 + 2-(2-methyl-1-hydroxypropyl)thiamine diphosphate in the mitochondria. MAR20174 (EC 1.2.4.4), encoded by BCKDHA and BCKDHB. PMID 29752936.
- lipoamide + 2-(2-methyl-1-hydroxypropyl)thiamine diphosphate => S-(2-methylpropanoyl)-dihydrolipoamide + thiamin-PP in the mitochondria. 3-methyl-2-oxobutanoate:[dihydrolipoyllysine-residue (2-methylpropanoyl)transferase] lipoyllysine 2-oxidoreductase (decarboxylating, acceptor-2-methylpropanoylating) (EC 1.2.4.4), encoded by BCKDHB and DBT and BCKDHA. PMID 11839747, 12387880, 15576032.
- CoA + S-(2-methylpropanoyl)-dihydrolipoamide <=> dihydrolipoamide + isobutyryl-CoA in the mitochondria. 2-methylpropanoyl-CoA:enzyme N6-(dihydrolipoyl)lysine S-(2-methylpropanoyl)transferase (EC 2.3.1.168), encoded by DBT. PMID 9665099, 2699399, 9665099, 2699399.
- 2-oxo-3-methylvalerate + H+ + thiamin-PP => CO2 + 2-(2-methyl-1-hydroxybutyl)thiamine diphosphate in the mitochondria. MAR20175 (EC 1.2.4.4), encoded by BCKDHA and BCKDHB. PMID 29752936.
- lipoamide + 2-(2-methyl-1-hydroxybutyl)thiamine diphosphate => S-(2-methylbutanoyl)-dihydrolipoamide + thiamin-PP in the mitochondria. (S)-3-Methyl-2-oxopentanoate:[dihydrolipoyllysine-residue (2-methylpropanoyl)transferase] lipoyllysine 2-oxidoreductase (decarboxylating, acceptor-2-methylpropanoylating) (EC 1.2.4.4), encoded by BCKDHB and DBT and BCKDHA. PMID 11839747, 12387880, 15576032.
- CoA + S-(2-methylbutanoyl)-dihydrolipoamide => 2-methylbutyryl-CoA + dihydrolipoamide in the mitochondria. (S)-2-methylbutanoyl-CoA:enzyme N6-(dihydrolipoyl)lysine S-(2-methylbutanoyl)transferase (EC 2.3.1.168), encoded by DBT. PMID 1943690.
- 4-methyl-2-oxopentanoate + H+ + thiamin-PP => CO2 + 2-(3-methyl-1-hydroxybutyl)thiamine diphosphate in the mitochondria. MAR20176 (EC 1.2.4.4), encoded by BCKDHA and BCKDHB. PMID 29752936.
- lipoamide + 2-(3-methyl-1-hydroxybutyl)thiamine diphosphate => S-(3-methylbutanoyl)-dihydrolipoamide + thiamin-PP in the mitochondria. 4-methyl-2-oxopentanoate:[dihydrolipoyllysine-residue (2-methylpropanoyl)transferase] lipoyllysine 2-oxidoreductase (decarboxylating, acceptor-2-methylpropanoylating) (EC 1.2.4.4), encoded by BCKDHB and DBT and BCKDHA. PMID 11839747, 12387880, 15576032.
- CoA + S-(3-methylbutanoyl)-dihydrolipoamide => dihydrolipoamide + isovaleryl-CoA in the mitochondria. 3-methylbutanoyl-CoA:enzyme N6-(dihydrolipoyl)lysine S-(3-methylbutanoyl)transferase (EC 2.3.1.168), encoded by DBT. PMID 1943690.
- 2-methyl-3-oxopropanoate + glutamate <=> AKG + D-3-amino-isobutanoate in the mitochondria. MAR03792 (EC 2.6.1.22, 2.6.1.40), encoded by AGXT2 or ABAT. PMID 5773299.
- AKG + isoleucine => 2-oxo-3-methylvalerate + glutamate in the mitochondria. L-Leucine:2-oxoglutarate aminotransferase (EC 2.6.1.42), encoded by BCAT2. PMID 12234469, 12504794, 8938168, 9681479, 974100.
- AKG + leucine => 4-methyl-2-oxopentanoate + glutamate in the mitochondria. L-Leucine:2-oxoglutarate aminotransferase (EC 2.6.1.42, 2.6.1.6), encoded by BCAT2. PMID 12234469, 12504794, 8938168, 9681479, 974100.
- 2-methyl-3-oxopropanoate + H2O + NAD+ => 2 H+ + methylmalonate + NADH in the mitochondria. (S)-Methylmalonate semialdehyde:NAD+ oxidoreductase (EC 1.2.1.3, 1.2.3.1), encoded by ALDH3A2 or ALDH2 or ALDH1B1 or AOX1 or ALDH9A1 or ALDH7A1. PMID 10947204, 10989432, 1527093, 16683190, 8120000, 8155713, 8634152, 9787093.
- 2-methyl-3-oxopropanoate + H2O + O2 => H+ + H2O2 + methylmalonate in the cytosol. (S)-Methylmalonate semialdehyde:oxygen oxidoreductase (EC 1.2.3.1), encoded by AOX1. PMID 11569919, 16143537.
- H+ + methylmalonyl-CoA => CO2 + propanoyl-CoA in the cytosol. Methylmalonyl Coenzyme A Decarboxylase (EC 4.1.1.9), encoded by MLYCD. PMID 12123667, 12955715.
- H+ + methylmalonyl-CoA => CO2 + propanoyl-CoA in the peroxisome. Methylmalonyl Coenzyme A Decarboxylase, Peroxisomal (EC 4.1.1.9), encoded by MLYCD. PMID 12123667, 12955715.
- glycine + phenylacetyl-CoA => CoA + H+ + Phenylacetylglycine_phacgly in the cytosol. Glycine N-Acyltransferase, Phenylacetate (EC 2.3.1.13), no gene assigned.
- H2O + HMG-CoA => CoA + H+ + 3-Hydroxy-3-Methyl-Glutarate in the cytosol. Formation of 3-Hydroxy-3-Methyl-Glutarate, no gene assigned. PMID 11755680, 20470824. https://www.springer.com/gp/book/9789400957800
- H+ + NADPH + 3-Methyl-Glutaconate => NADP+ + 3-Methyl-Glutarate in the cytosol. Formation of 3-Methyl-Glutarate, no gene assigned. PMID 20882351, 21050883. ISBN:9789400957800
- H2O + 3-Hydroxyisovaleryl Coenzyme A => CoA + H+ + 3-Hydroxyisovaleric Acid in the mitochondria. Formation of 3-Hydroxy-Isovalerate, no gene assigned. PMID 4684367, 7116632. ISBN:9783642157196;https://www.springer.com/gp/book/9789400957800